De Novo Triacylglycerol Biosynthesis TG(20:0/20:4(5Z,8Z,11Z,14Z)/22:2(13Z,16Z)) (SMP0076262, PW077278)

Organism: Bos taurus
Category: Metabolite Pathway / Metabolic
Propagated by homology from SMP0019262

Description:
A triglyceride (TG, triacylglycerol, TAG, or triacylglyceride) is an ester derived from glycerol and three fatty acids. Triglycerides are the main constituents of body fat in humans and other animals, as well as vegetable fat. They are also present in the blood to enable the bidirectional transference of adipose fat and blood glucose from the liver, and are a major component of human skin oils (Wikipedia). De novo biosynthesis of triglycerides is also known as the phosphatidic acid pathway, and it is mainly associated with the liver and adipose tissue. All membrane-localized enzymes are coloured dark green in the image. First, dihydroxyacetone phosphate (or glycerone phosphate) from glycolysis is used by the cytosolic enzyme glycerol-3-phosphate dehydrogenase [NAD(+)] to synthesize sn-glycerol 3-phosphate. Second, the mitochondrial outer membrane enzyme glycerol-3-phosphate acyltransferase esterifies an acyl-group to the sn-1 position of sn-glycerol 3-phosphate to form 1-acyl-sn-glycerol 3-phosphate (lysophosphatidic acid or LPA). The next three steps are localized to the endoplasmic reticulum membrane. The enzyme 1-acyl-sn-glycerol-3-phosphate acyltransferase converts LPA into phosphatidic acid (1,2-diacyl-sn-glycerol 3-phosphate) by esterifying an acyl-group to the sn-2 position of the glycerol backbone. Next, magnesium-dependent phosphatidate phosphatase catalyzes the conversion of phosphatidic acid into diacylglycerol. Last, the enzyme diacylglycerol O-acyltransferase synthesizes triacylglycerol from diacylglycerol and a fatty acyl-CoA.

Reactions:
1. NADH + Dihydroxyacetone phosphate + Hydrogen Ion => NAD + Glycerol 3-phosphate; catalyst: Glycerol-3-phosphate dehydrogenase [NAD(+)], cytoplasmic (GPD1)
2. Eicosanoyl-CoA + Glycerol 3-phosphate => Coenzyme A + LPA(20:0/0:0); catalyst: Dihydroxyacetone phosphate acyltransferase (GNPAT)
3. Transport: LPA(20:0/0:0) [Mitochondrial Outer Membrane] => LPA(20:0/0:0) [Endoplasmic Reticulum Membrane]
4. LPA(20:0/0:0) + Arachidonyl-CoA => Coenzyme A + PA(20:0/20:4(5Z,8Z,11Z,14Z)); catalyst: 1-acyl-sn-glycerol-3-phosphate acyltransferase alpha (AGPAT1)
5. Water + PA(20:0/20:4(5Z,8Z,11Z,14Z)) => DG(20:0/20:4(5Z,8Z,11Z,14Z)/0:0) + Phosphate; catalyst: Lipin 1 (LPIN1)
6. Docosadienoyl-CoA + DG(20:0/20:4(5Z,8Z,11Z,14Z)/0:0) => Coenzyme A + TG(20:0/20:4(5Z,8Z,11Z,14Z)/22:2(13Z,16Z)); catalyst: Diacylglycerol O-acyltransferase 1 (DGAT1)

Linked pathways:
Glycolysis via Dihydroxyacetone phosphate

Proteins:
Glycerol-3-phosphate dehydrogenase [NAD(+)], cytoplasmic (GPD1, Q5EA88); Dihydroxyacetone phosphate acyltransferase (GNPAT, A4IF87); Lipin 1 (LPIN1, E1BPE8); Diacylglycerol O-acyltransferase 1 (DGAT1, Q8MK44); 1-acyl-sn-glycerol-3-phosphate acyltransferase alpha (AGPAT1, Q95JH2)

Metabolites:
Arachidonyl-CoA; Coenzyme A; DG(20:0/20:4(5Z,8Z,11Z,14Z)/0:0); Dihydroxyacetone phosphate; Docosadienoyl-CoA; Eicosanoyl-CoA; Glycerol 3-phosphate; Hydrogen Ion; LPA(20:0/0:0); NAD; NADH; PA(20:0/20:4(5Z,8Z,11Z,14Z)); Phosphate; TG(20:0/20:4(5Z,8Z,11Z,14Z)/22:2(13Z,16Z)); Water

References:
PMID 8944226, PMID 16305752, PMID 11860120, PMID 19393038, PMID 11827942, PMID 12077321